Cardiolipin Biosynthesis CL(10:0/12:0/25:1(11Z)/25:1(9Z)) (SMP0003214, PW004012)

Organism: Saccharomyces cerevisiae
Category: Metabolite Pathway / Metabolic

Description:
The biosynthesis of cardiolipin (CL) begins in the endoplasmic reticulum. Glycerone phosphate interacts with an NADPH resulting in the release of NADP and glycerol 3-phosphate. Glycerol 3-phosphate reacts with glycerol-3-phosphate O-acyltransferase resulting in the release of 1-acyl-sn-glycerol 3-phosphate (lysophosphatidic acid or LysoPA). The resulting compound reacts with an acyl-CoA via lysophosphatidate acyltransferase, resulting in the release of a phosphatidic acid (PA or 1,2-diacyl-sn-glycerol 3-phosphate). Phosphatidic acid is transported to the mitochondrial outer membrane. Once in, it gets transported into the mitochondrial inner membrane. The phosphatidic acid reacts with cytidine triphosphate through a phosphatidate cytidyltransferase resulting in the release of a CDP-diacylglycerol (CDP-DG). The resulting compound reacts with a glycerol 3-phosphate through a CDP-diacylglycerol-glycerol-3-phosphate 3-phosphatidyltransferase resulting in the release of cytidine monophosphate and phosphatidylglycerophosphate (PGP). PGP reacts with phosphatidylglycerophosphatase GEP4 resulting in the release of phosphatidylglycerol (PG). PG reacts with a CDP-DG through a cardiolipin synthase resulting in the release of CL and cytidine monophosphate. Cardiolipin remodelling begins with the removal of an acyl chain to form 1-monolysocardiolipin (1-MLCL) via the lipase Cld1p. This is followed by the enzyme Taz1p transferring an acyl chain from a phospholipid (e.g. phosphatidylcholine) to reform cardiolipin.

Proteins:
Glycerol-3-phosphate O-acyltransferase 2 (GPT2, P36148); Glycerol-3-phosphate O-acyltransferase 1 (SCT1, P32784); acyl-CoA:lyso-phospholipid acyltransferase (ALE1, Q08548); Probable 1-acyl-sn-glycerol-3-phosphate acyltransferase (SLC1, P33333); Lipase 4 (TGL4, P36165); Lysophosphatidic acid:oleoyl-CoA acyltransferase 1 (LOA1, Q06508); Lipase 5 (TGL5, Q12043); CDP-diacylglycerol--glycerol-3-phosphate 3-phosphatidyltransferase (PGS1, P25578); Phosphatidate cytidylyltransferase, mitochondrial (TAM41, P53230); Phosphatidylglycerophosphatase GEP4, mitochondrial (GEP4, P38812); Protein UPS1, mitochondrial (UPS1, Q05776); Mitochondrial distribution and morphology protein 34 (MDM34, P53083); Phosphatidate cytidylyltransferase (CDS1, P38221); Mitochondrial distribution and morphology protein 35 (MDM35, O60200); Maintenance of mitochondrial morphology protein 1 (MMM1, P41800); Mitochondrial distribution and morphology protein 10 (MDM10, P18409); Mitochondrial distribution and morphology protein 12 (MDM12, Q92328); Cardiolipin synthase (CMP-forming) (CRD1, Q07560); lipase Cldp1 (CENPK1137D_3078, N1P9W4); transacylase Taz1p (CENPK1137D_1833, N1NWI7)

Metabolites:
(2E)-Hexadecenoyl-CoA; 1-MLCL(0:0/16:0/16:0/16:0); 1-palmitoylglycerol 3-phosphate; 2-MLCL(16:0/16:0/16:0/0:0); CDP-DG(10:0/12:0); CDP-DG(25:1(11Z)/25:1(9Z)); CL(10:0/12:0/25:1(11Z)/25:1(9Z)); Coenzyme A; Cytidine monophosphate; Cytidine triphosphate; Glycerol 3-phosphate; Glycerone phosphate; Hydrogen Ion; NADP; NADPH; PA(10:0/12:0); PG(16:0/16:0); PGP(16:0/16:0); Palmityl-CoA; Phosphate; Pyrophosphate; Water

Steps:
1. Hydrogen Ion + Glycerone phosphate + NADPH => NADP + Glycerol 3-phosphate
2. (2E)-Hexadecenoyl-CoA + Glycerol 3-phosphate => Coenzyme A + 1-palmitoylglycerol 3-phosphate; enzyme: Glycerol-3-phosphate O-acyltransferase (GPT2, SCT1)
3. Palmityl-CoA + 1-palmitoylglycerol 3-phosphate => Coenzyme A + PA(10:0/12:0); enzyme: oleoyl-CoA: lysophosphatidate acyltransferase (LOA1, ALE1, TGL4, SLC1, TGL5)
4. Transport: PA(10:0/12:0) [Endoplasmic Reticulum] => PA(10:0/12:0) [Mitochondrial Outer Membrane]; transporter: ERMES COMPLEX (MMM1, MDM12, MDM10, MDM34)
5. Transport: PA(10:0/12:0) [Mitochondrial Outer Membrane] => PA(10:0/12:0) [Inner Membrane]; transporter: Ups1/Mdm35p heterodimer (UPS1, MDM35)
6. PA(10:0/12:0) + Cytidine triphosphate + Hydrogen Ion => CDP-DG(10:0/12:0) + Pyrophosphate; enzyme: Phosphatidate cytidylyltransferase (CDS1, TAM41); EC 2.7.7.41
7. CDP-DG(10:0/12:0) + Glycerol 3-phosphate => Cytidine monophosphate + PGP(16:0/16:0) + Hydrogen Ion; enzyme: CDP-diacylglycerol--glycerol-3-phosphate 3-phosphatidyltransferase (PGS1); EC 2.7.8.5
8. Water + PGP(16:0/16:0) => PG(16:0/16:0) + Phosphate; enzyme: Phosphatidylglycerophosphatase GEP4, mitochondrial (GEP4); EC 3.1.3.27
9. CDP-DG(25:1(11Z)/25:1(9Z)) + PG(16:0/16:0) => Cytidine monophosphate + CL(10:0/12:0/25:1(11Z)/25:1(9Z)) + Hydrogen Ion; enzyme: Cardiolipin synthase (CMP-forming) (CRD1); EC 2.7.8.41
10. CL(10:0/12:0/25:1(11Z)/25:1(9Z)) => CL(10:0/12:0/25:1(11Z)/25:1(9Z)) (the change is not specified)
11. CL(10:0/12:0/25:1(11Z)/25:1(9Z)) => 1-MLCL(0:0/16:0/16:0/16:0); enzyme: lipase Cldp1 (CENPK1137D_3078)
12. 1-MLCL(0:0/16:0/16:0/16:0) => 2-MLCL(16:0/16:0/16:0/0:0)
13. 2-MLCL(16:0/16:0/16:0/0:0) => 2-MLCL(16:0/16:0/16:0/0:0) (the change is not specified)
14. 2-MLCL(16:0/16:0/16:0/0:0) => CL(10:0/12:0/25:1(11Z)/25:1(9Z)); enzyme: transacylase Taz1p (CENPK1137D_1833)

References:
PMID 8196651, PMID 7961476, PMID 15210723, PMID 7476212, PMID 8789261, PMID 9169874, PMID 11544256, PMID 8196765, PMID 24374639, PMID 7608137, PMID 1332308, PMID 8972579, PMID 8203164